One subsystem of Path2Models BMID000000140527, a genome-scale metabolic model of Corynebacterium glutamicum (strain ATCC 13032 / DSM 20300 / JCM 1318 / LMG 3730 / NCIMB 10025): 2 reactions and 12 genes.
The model assigns no subsystems; reactions are grouped by the KEGG pathway of their KEGG reaction, so a group may be only a fragment of its pathway. Arrows are two-way because the pipeline did not curate directions.

1. Urea amidohydrolase, EC 3.5.1.5
   2 H(+) + urea + H2O ⇌ CO(2) + 2 NH4(+)  (intracellular)
   Genes: CGL_RS00470 [NCgl0083] or CGL_RS00475 [NCgl0084] or ureC [NCgl0085] or MetaCyc_GJDM_92_MONOMER or MetaCyc_GJDM_93_MONOMER or MetaCyc_GJDM_94_MONOMER or MetaCyc_GJDM_95_MONOMER or MetaCyc_GJDM_96_MONOMER or MetaCyc_GJDM_97_MONOMER or MetaCyc_GJDM_98_MONOMER

2. urea-1-carboxylate amidohydrolase, EC 3.5.1.54
   3 H(+) + urea-1-carboxylate + H2O ⇌ 2 CO(2) + 2 NH4(+)  (intracellular)
   Genes: MetaCyc_GJDM_992_MONOMER or MetaCyc_GJDM_993_MONOMER

Subsystem: Atrazine degradation